SRR9275564.asm1 (Gibbons-Lab/2021_microbiome_course_data): Glutamate metabolism
Organism: an organism or community that the file does not name
8 reactions and 13 genes.
The model file names no subsystems; reactions are grouped by the subsystem or pathway that their identifiers have in BiGG, VMH, KEGG or MetaCyc, so a group may be only a fragment of its pathway.

1. Glutaminase (GLUNpp), EC 1.4.1.13, 1.4.7.1, 3.5.1.2, 3.5.1.38, 4.3.3.6, 6.3.4.2, 6.3.5.2, 6.3.5.4, 6.3.5.5
   L-Glutamine + H2O => L-Glutamate + Ammonium  (periplasm)
   Genes: k141_301_55

2. Glutamine synthetase (GLNS), EC 6.3.1.2
   ATP + L-Glutamate + Ammonium => ADP + L-Glutamine + H+ + Phosphate  (cytosol)
   Genes: k141_225_143

3. Glutaminase (GLUN), EC 1.4.1.13, 1.4.7.1, 3.5.1.2, 3.5.1.38, 4.3.3.6, 6.3.4.2, 6.3.5.2, 6.3.5.4, 6.3.5.5
   L-Glutamine + H2O => L-Glutamate + Ammonium  (cytosol)
   Genes: k141_236_52 or k141_301_103 or k141_301_104 or k141_329_15 or k141_329_29

4. Glutamate Decarboxylase (GLUDC), EC 4.1.1.15
   L-Glutamate + H+ => 4-Aminobutanoate + CO2  (cytosol)
   Genes: k141_199_66 or k141_236_51

5. Glutamate dehydrogenase  NAD (GLUDxi), EC 1.4.1.2, 1.4.1.3, 1.4.1.4
   L-Glutamate + H2O + NAD+ <=> 2-Oxoglutarate + H+ + NADH + Ammonium  (cytosol)
   Genes: k141_225_183

6. Glutamate dehydrogenase (NADP) (GLUDy), EC 1.4.1.13, 1.4.1.3, 1.4.1.4
   L-Glutamate + H2O + NADP+ <=> 2-Oxoglutarate + H+ + NADPH + Ammonium  (cytosol)
   Genes: k141_225_183 or (k141_301_100 and k141_329_29)

7. Glutamate synthase  NADH2 (GLUSx), EC 1.4.1.14
   2-Oxoglutarate + L-Glutamine + H+ + NADH => 2 L-Glutamate + NAD+  (cytosol)
   Genes: k141_236_19 or k141_301_100 or k141_329_29 or (k141_301_100 and k141_301_99)

8. Glutamate synthase (NADPH) (GLUSy), EC 1.4.1.13
   2-Oxoglutarate + L-Glutamine + H+ + NADPH => 2 L-Glutamate + NADP+  (cytosol)
   Genes: k141_236_19 or k141_301_100 or k141_329_29 or (k141_301_100 and k141_301_99) or (k141_301_100 and k141_329_29)

Genes: k141_225_143, k141_199_66, k141_236_51, k141_225_183, k141_301_100, k141_329_29, k141_236_52, k141_301_103, k141_301_104, k141_329_15, k141_301_55, k141_236_19, k141_301_99